One subsystem of GCA_900537995.1 (dienerlab/2026_strain_course), a genome-scale metabolic model of an organism or community that the file does not name: 33 reactions and 2 genes.

1. Succinyl-CoA:acetyl-CoA C-acyltransferase, EC 2.3.1.16, 2.3.1.9
   CoA + 3-Oxoadipyl-CoA => Acetyl-CoA + Succinyl-CoA  (cytosol)
   Genes: LR027880_1_613

2. (S)-3-Hydroxybutanoyl-CoA:NAD+ oxidoreductase, EC 1.1.1.35
   NAD + (S)-3-Hydroxybutyryl-CoA <=> H+ + NADH + Acetoacetyl-CoA  (cytosol)
   Genes: LR027880_1_614

3. 3-Hydroxypropionyl-CoA hydro-lyase, EC 4.2.1.116
   3-Hydroxypropanoyl-CoA <=> H2O + Acrylyl-CoA  (cytosol)

4. (S)-3-Hydroxydodecanoyl-CoA hydro-lyase, EC 4.2.1.74
   (S)-3-Hydroxydodecanoyl-CoA <=> H2O + (2E)-Dodecenoyl-CoA  (cytosol)

5. (2S,3S)-3-Hydroxy-2-methylbutanoyl-CoA hydro-liase, EC 4.2.1.150
   2-methyl-3-hydroxy-butyryl-CoA <=> H2O + Tiglyl-CoA  (cytosol)

6. (S)-3-Hydroxyisobutyryl-CoA hydro-lyase, EC 4.2.1.150
   H2O + Methacrylyl-CoA <=> (S)-3-Hydroxyisobutyryl-CoA  (cytosol)

7. (S)-3-Hydroxyhexadecanoyl-CoA:NAD+ oxidoreductase, EC 1.1.1.35
   NAD + (S)-3-Hydroxyhexadecanoyl-CoA <=> H+ + NADH + 3-Oxopalmitoyl-CoA  (cytosol)
   Genes: LR027880_1_614

8. (S)-3-Hydroxyhexadecanoyl-CoA hydro-lyase, EC 4.2.1.74
   (S)-3-Hydroxyhexadecanoyl-CoA <=> H2O + (2E)-Hexadecenoyl-CoA  (cytosol)

9. (S)-3-Hydroxydodecanoyl-CoA:NAD+ oxidoreductase, EC 1.1.1.35
   NAD + (S)-3-Hydroxydodecanoyl-CoA <=> H+ + NADH + 3-Oxododecanoyl-CoA  (cytosol)
   Genes: LR027880_1_614

10. (S)-Hydroxydecanoyl-CoA:NAD+ oxidoreductase, EC 1.1.1.35
   NAD + (S)-Hydroxydecanoyl-CoA <=> H+ + NADH + 3-Oxodecanoyl-CoA  (cytosol)
   Genes: LR027880_1_614

11. (S)-Hydroxydecanoyl-CoA hydro-lyase, EC 4.2.1.74
   (S)-Hydroxydecanoyl-CoA <=> H2O + (2E)-Decenoyl-CoA  (cytosol)

12. (S)-Hydroxyoctanoyl-CoA:NAD+ oxidoreductase, EC 1.1.1.35
   NAD + (S)-Hydroxyoctanoyl-CoA <=> H+ + NADH + 3-Oxooctanoyl-CoA  (cytosol)
   Genes: LR027880_1_614

13. (S)-Hydroxyoctanoyl-CoA hydro-lyase, EC 4.2.1.74
   (S)-Hydroxyoctanoyl-CoA <=> H2O + (2E)-Octenoyl-CoA  (cytosol)

14. (S)-Hydroxyhexanoyl-CoA:NAD+ oxidoreductase, EC 1.1.1.35
   NAD + (S)-Hydroxyhexanoyl-CoA <=> H+ + NADH + 3-Oxohexanoyl-CoA  (cytosol)
   Genes: LR027880_1_614

15. (S)-Hydroxyhexanoyl-CoA hydro-lyase, EC 4.2.1.74
   (S)-Hydroxyhexanoyl-CoA <=> H2O + (2E)-Hexenoyl-CoA  (cytosol)

16. 3alpha,7alpha,24-trihydroxy-5beta-cholestanoyl-CoA:NAD+ oxidoreductase, EC 1.1.1.35
   NAD + 3alpha,7alpha,24-Trihydroxy-5beta-cholestanoyl-CoA <=> H+ + NADH + 3alpha,7alpha-Dihydroxy-5beta-24-oxocholestanoyl-CoA  (cytosol)
   Genes: LR027880_1_614

17. 3alpha,7alpha,12alpha,24-tetrahydroxy-5beta-cholestanoyl-CoA:NAD+ oxidoreductase, EC 1.1.1.35
   NAD + 3alpha,7alpha,12alpha,24-Tetrahydroxy-5beta-cholestanoyl-CoA <=> H+ + NADH + 3alpha,7alpha,12alpha-Trihydroxy-5beta-24-oxocholestanoyl-CoA  (cytosol)
   Genes: LR027880_1_614

18. 3alpha,7alpha,12alpha,24-tetrahydroxy-5beta-cholestanoyl-CoA:NAD+ oxidoreductase, EC 1.1.1.35
   NAD + (24R,25R)-3alpha,7alpha,12alpha,24-Tetrahydroxy-5beta-cholestan-26- oyl-CoA <=> H+ + NADH + 3alpha,7alpha,12alpha-Trihydroxy-5beta-24-oxocholestanoyl-CoA  (cytosol)
   Genes: LR027880_1_614

19. (3S)-3-Hydroxyacyl-CoA:NAD+ oxidoreductase, EC 1.1.1.35
   NAD + (Hydroxymethylphenyl)succinyl-CoA <=> H+ + NADH + Benzoylsuccinyl-CoA  (cytosol)
   Genes: LR027880_1_614

20. (S)-3-hydroxyacyl-CoA:NAD+ oxidoreductase, EC 1.1.1.35
   H+ + NADH + 3-Oxoadipyl-CoA => NAD + (3S)-3-Hydroxyadipyl-CoA  (cytosol)
   Genes: LR027880_1_614

21. (3S)-3-Hydroxyacyl-CoA:NAD+ oxidoreductase, EC 1.1.1.35
   NAD + (S)-3-Hydroxyacyl-CoA <=> H+ + NADH + 3-Oxoacyl-CoA  (cytosol)
   Genes: LR027880_1_614

22. (3S)-3-Hydroxyacyl-CoA hydro-lyase, EC 4.2.1.74
   (S)-3-Hydroxyacyl-CoA <=> H2O + trans-2-Enoyl-CoA  (cytosol)

23. (S)-3-Hydroxytetradecanoyl-CoA:NAD+ oxidoreductase, EC 1.1.1.35
   H+ + NADH + 3-Oxotetradecanoyl-CoA => NAD + (S)-3-Hydroxytetradecanoyl-CoA  (cytosol)
   Genes: LR027880_1_614

24. (S)-3-Hydroxytetradecanoyl-CoA hydro-lyase, EC 4.2.1.74
   (S)-3-Hydroxytetradecanoyl-CoA <=> H2O + (2E)-Tetradecenoyl-CoA  (cytosol)

25. rxn07679, EC 4.2.1.74
   3-Hydroxy-OPC8-CoA <=> H2O + trans-2-Enoyl-OPC8-CoA  (cytosol)

26. rxn07680, EC 1.1.1.35
   NAD + 3-Hydroxy-OPC8-CoA <=> H+ + NADH + 3-Oxo-OPC8-CoA  (cytosol)
   Genes: LR027880_1_614

27. rxn07683, EC 4.2.1.74
   3-Hydroxy-OPC6-CoA <=> H2O + trans-2-Enoyl-OPC6-CoA  (cytosol)

28. rxn07684, EC 1.1.1.35
   NAD + 3-Hydroxy-OPC6-CoA <=> H+ + NADH + 3-Oxo-OPC6-CoA  (cytosol)
   Genes: LR027880_1_614

29. rxn07687, EC 4.2.1.74
   3-Hydroxy-OPC4-CoA <=> H2O + trans-2-Enoyl-OPC4-CoA  (cytosol)

30. rxn07688, EC 1.1.1.35
   NAD + 3-Hydroxy-OPC4-CoA <=> H+ + NADH + 3-Oxo-OPC4-CoA  (cytosol)
   Genes: LR027880_1_614

31. 3-hydroxy-5-methylhex-4-enoyl-CoA:NAD+ oxidoreductase, EC 1.1.1.35
   NAD + 3-Hydroxy-5-methylhex-4-enoyl-CoA <=> H+ + NADH + 5-Methyl-3-oxo-4-hexenoyl-CoA  (cytosol)
   Genes: LR027880_1_614

32. 3-hydroxyacyl-CoA dehydrogenase (3-oxooctadecanoyl-CoA), EC 1.1.1.35
   NAD + (S)-3-Hydroxyoctadecanoyl-CoA => H+ + NADH + 3-Oxostearoyl-CoA  (cytosol)
   Genes: LR027880_1_614

33. 3-Hydroxy-2-methylpropanoate:NAD+ oxidoreductase, EC 1.1.1.35
   NAD + (2R)-3-hydroxy-2-methylpropanoate <=> H+ + NADH + (2S)-2-methyl-3-oxopropanoate  (cytosol)
   Genes: LR027880_1_614

Subsystem: phenylacetate degradation I (aerobic)